A KEGG organism pathway
Organism: Rhodococcus sp. H-CA8f (Prokaryotes > Bacteria > Actinomycetota > Rhodococcus)
Derived from the reference map by orthology, which does not show that the pathway is active here.
Only part of this genome's gene assignments is listed here.

Reactions
  Daidzin => Daidzein. Daidzin + H2O <=> Daidzein + beta-D-Glucose (R13051, EC 3.2.1.21). Catalysed by beta-glucosidase: CPI83_11180; beta-glucosidase: CPI83_12990, CPI83_15605.
  Genistin => Genistein. Genistin + H2O <=> Genistein + beta-D-Glucose (R13052, EC 3.2.1.21). Catalysed by beta-glucosidase: CPI83_11180; beta-glucosidase: CPI83_12990, CPI83_15605.
  Isoquercitrin => Quercetin. Isoquercitrin + H2O <=> Quercetin + beta-D-Glucose (R13065, EC 3.2.1.21). Catalysed by beta-glucosidase: CPI83_11180; beta-glucosidase: CPI83_12990, CPI83_15605.
  Naringenin 7-O-beta-D-glucoside => Naringenin. Naringenin 7-O-beta-D-glucoside + H2O <=> Naringenin + beta-D-Glucose (R13081, EC 3.2.1.21). Catalysed by beta-glucosidase: CPI83_11180; beta-glucosidase: CPI83_12990, CPI83_15605.

This pathway is Degradation of flavonoids - Rhodococcus sp. H-CA8f.
KEGG pathway rhoh00946
Class: Metabolism > Biosynthesis of other secondary metabolites
